Path2Models BMID000000141968: Lipopolysaccharide biosynthesis
Organism: Rahnella aquatilis HX2
21 reactions and 18 genes.
The model assigns no subsystems; reactions are grouped by the KEGG pathway of their KEGG reaction, so a group may be only a fragment of its pathway. Arrows are two-way because the pipeline did not curate directions.

- UDP + D-glucosyllipopolysaccharide ⇌ 1-acyl-sn-glycero-3-phosphoserine + UDP-D-glucose(2-) in the intracellular. UDPglucose:lipopolysaccharide glucosyltransferase (EC 2.4.1.-, 2.4.1.58), encoded by Q7S_22075.
- sedoheptulose 7-phosphate(2-) ⇌ D-glycero-beta-D-manno-heptose 7-phosphate in the intracellular. D-glycero-beta-D-manno-heptose-7-phosphate aldose-ketose-isomerase (EC 5.3.1.28), encoded by Q7S_04515.
- H(+) + D-glycero-beta-D-manno-heptose 1,7-bisphosphate + ADP ⇌ D-glycero-beta-D-manno-heptose 7-phosphate + ATP in the intracellular. ATP:D-glycero-beta-D-manno-heptose 7-phosphate 1-phosphotransferase (EC 2.7.1.167), encoded by Q7S_02830.
- D-glycero-beta-D-manno-heptose 1,7-bisphosphate + H2O ⇌ D-glycero-beta-D-manno-heptose 1-phosphate + phosphate in the intracellular. D-glycero-beta-D-manno-heptose 1,7-bisphosphate 7-phosphohydrolase (EC 3.1.3.82), encoded by Q7S_04225.
- H(+) + D-glycero-beta-D-manno-heptose 1-phosphate + ATP ⇌ diphosphate(3-) + ADP-D-glycero-D-manno-heptose(2-) in the intracellular. ATP:D-glycero-beta-D-manno-heptose 1-phosphate adenylyltransferase (EC 2.7.7.70), encoded by Q7S_02830.
- ADP-D-glycero-D-manno-heptose(2-) ⇌ ADP-L-glycero-beta-D-manno-heptose in the intracellular. ADP-D-glycero-D-manno-heptose 6-epimerase (EC 5.1.3.20), encoded by Q7S_22055.
- H(+) + diphosphate(3-) + CMP-3-deoxy-D-manno-octulosonate ⇌ CTP(3-) + 3-deoxy-D-manno-octulosonate in the intracellular. CTP:3-deoxy-D-manno-octulosonate cytidylyltransferase (EC 2.7.7.38), encoded by Q7S_07335.
- phosphate + 3-deoxy-D-manno-octulosonate ⇌ 8-phosphonato-3-deoxy-D-manno-oct-2-ulosonate(3-) + H2O in the intracellular. 3-Deoxy-D-manno-octulosonate-8-phosphate 8-phosphohydrolase (EC 3.1.3.45), encoded by Q7S_20220.
- D-arabinose 5-phosphate + H2O + phosphoenolpyruvate ⇌ 8-phosphonato-3-deoxy-D-manno-oct-2-ulosonate(3-) + phosphate in the intracellular. phosphoenolpyruvate:D-arabinose-5-phosphate C-(1-carboxyvinyl)transferase (phosphate-hydrolysing, 2-carboxy-2-oxoethyl-forming) (EC 2.5.1.55, 4.1.2.16), encoded by Q7S_11495.
- holo-[acyl-carrier protein] + Kdo2-lipid A(6-) ⇌ (KDO)2-(lauroyl)-lipid IVA + myristoyl-[acyl-carrier protein] in the intracellular. R05075 (EC 2.3.1.-), encoded by Q7S_10115.
- (KDO)2-(lauroyl)-lipid IVA + holo-[acyl-carrier protein] ⇌ a dodecanoyl-[acp] + (KDO)2-lipid IVA in the intracellular. R05146 (EC 2.3.1.-), encoded by Q7S_15025.
- H(+) + CMP + (KDO)2-lipid IVA ⇌ (KDO)-lipid IVA + CMP-3-deoxy-D-manno-octulosonate in the intracellular. CMP-3-deoxy-D-manno-oct-2-ulosonate:(KDO)-lipid IVA 3-deoxy-D-manno-oct-2-ulosonate transferase (EC 2.4.99.13), encoded by Q7S_22100.
- H(+) + (KDO)-lipid IVA + CMP ⇌ lipid IVA(4-) + CMP-3-deoxy-D-manno-octulosonate in the intracellular. CMP-3-deoxy-D-manno-oct-2-ulosonate:lipid IVA 3-deoxy-D-manno-oct-2-ulosonate transferase (EC 2.4.99.12), encoded by Q7S_22100.
- H(+) + lipid IVA(4-) + ADP ⇌ lipid A disaccharide + ATP in the intracellular. ATP:2,3,2',3'-tetrakis(3-hydroxytetradecanoyl)-D-glucosaminyl-beta-D-1,6-glucosaminyl-alpha-phosphate 4-O'-phosphotransferase (EC 2.7.1.130), encoded by Q7S_07310.
- H(+) + lipid A disaccharide + UDP ⇌ UDP-2,3-bis(3-hydroxytetradecanoyl)-D-glucosamine(2-) + lipid X(2-) in the intracellular. UDP-2,3-bis(3-hydroxytetradecanoyl)glucosamine:2,3-bis-(3-hydroxytetradecanoyl)-alpha-D-glucosaminyl-1-phosphate 2,3-bis(3-hydroxytetradecanoyl)-glucosaminyltransferase (EC 2.4.1.182), encoded by Q7S_04130.
- 2 H(+) + lipid X(2-) + UMP(2-) ⇌ UDP-2,3-bis(3-hydroxytetradecanoyl)-D-glucosamine(2-) + H2O in the intracellular. UDP-2,3-bis[(3R)-3-hydroxymyristoyl]-alpha-D-glucosamine 2,3-bis[(3R)-3-hydroxymyristoyl]-beta-D-glucosaminyl 1-phosphate phosphohydrolase (EC 3.6.1.54), encoded by Q7S_16575.
- UDP-2,3-bis(3-hydroxytetradecanoyl)-D-glucosamine(2-) + holo-[acyl-carrier protein] ⇌ (3R)-3-Hydroxytetradecanoyl-[acyl-carrier protein] + UDP-3-O-[(3R)-3-hydroxytetradecanoyl]-D-glucosamine(1-) in the intracellular. (3R)-3-hydroxymyristoyl-[acyl-carrier protein]:UDP-3-O-[(3R)-3-hydroxymyristoyl]-alpha-D-glucosamine N-acetyltransferase (EC 2.3.1.191), encoded by Q7S_04115.
- UDP-3-O-[(3R)-3-hydroxytetradecanoyl]-N-acetyl-alpha-D-glucosamine + holo-[acyl-carrier protein] ⇌ (3R)-3-Hydroxytetradecanoyl-[acyl-carrier protein] + UDP-N-acetyl-alpha-D-glucosamine(2-) in the intracellular. (R)-3-Hydroxytetradecanoly-[acyl-carrier-protein]:UDP-N-acetyl-glucosamine 3-O-(3-hydroxytetradecanoyl)transferase (EC 2.3.1.129), encoded by Q7S_04125 or Q7S_09755.
- H2O + UDP-3-O-[(3R)-3-hydroxytetradecanoyl]-N-acetyl-alpha-D-glucosamine ⇌ UDP-3-O-[(3R)-3-hydroxytetradecanoyl]-D-glucosamine(1-) + acetate in the intracellular. UDP-3-O-[(3R)-3-hydroxymyristoyl]-N-acetylglucosamine amidohydrolase (EC 3.5.1.108), encoded by Q7S_18970.
- H2O + D-glycero-alpha-D-manno-heptose 1,7-bisphosphate ⇌ D-glycero-alpha-D-manno-heptose 1-phosphate + phosphate in the intracellular. D-glycero-alpha-D-manno-heptose 1,7-bisphosphate 7-phosphohydrolase (EC 3.1.3.83), encoded by Q7S_04225.
- sedoheptulose 7-phosphate(2-) ⇌ D-glycero-alpha-D-manno-heptose 7-phosphate in the intracellular. D-glycero-alpha-D-manno-heptose 7-phosphate aldose-ketose-isomerase (EC 5.3.1.28), encoded by Q7S_04515.

Genes: Q7S_07335, Q7S_20220, Q7S_07310, Q7S_04130, Q7S_22075, Q7S_04515, Q7S_04225, Q7S_02830, Q7S_15025, Q7S_10115, Q7S_22100, Q7S_22055, Q7S_16575, Q7S_11495, Q7S_04115, Q7S_18970, Q7S_04125, Q7S_09755